# Cardiolipin Biosynthesis CL(11:0/13:0/16:0/22:0) (SMP0183559)

Organism: Homo sapiens
Category: Metabolite Pathway / Metabolic

## Summary
Cardiolipin (CL) is an important component of the inner mitochondrial membrane where it constitutes about 20% of the total lipid composition. It is essential for the optimal function of numerous enzymes that are involved in mitochondrial energy metabolism (Wikipedia). Cardiolipin biosynthesis occurs mainly in the mitochondria, but there also exists an alternative synthesis route for CDP-diacylglycerol that takes place in the endoplasmic reticulum. This second route may supplement this pathway. All membrane-localized enzymes are coloured dark green in the image. First, dihydroxyacetone phosphate (or glycerone phosphate) from glycolysis is used by the cytosolic enzyme glycerol-3-phosphate dehydrogenase [NAD(+)] to synthesize sn-glycerol 3-phosphate. Second, the mitochondrial outer membrane enzyme glycerol-3-phosphate acyltransferase esterifies an acyl-group to the sn-1 position of sn-glycerol 3-phosphate to form 1-acyl-sn-glycerol 3-phosphate (lysophosphatidic acid or LPA). Third, the enzyme 1-acyl-sn-glycerol-3-phosphate acyltransferase converts LPA into phosphatidic acid (PA or 1,2-diacyl-sn-glycerol 3-phosphate) by esterifying an acyl-group to the sn-2 position of the glycerol backbone. PA is then transferred to the inner mitochondrial membrane to continue cardiolipin synthesis. Fourth, magnesium-dependent phosphatidate cytidylyltransferase catalyzes the conversion of PA into CDP-diacylglycerol. Fifth, CDP-diacylglycerol--glycerol-3-phosphate 3-phosphatidyltransferase synthesizes phosphatidylglycerophosphate (PGP). Sixth, phosphatidylglycerophosphatase and protein-tyrosine phosphatase dephosphorylates PGP to form phosphatidylglycerol (PG). Last, cardiolipin synthase catalyzes the synthesis of cardiolipin by transferring a phosphatidyl group from a second CDP-diacylglycerol to PG. It requires a divalent metal cation cofactor.

## Reactions among these elements
1. Dihydroxyacetone phosphate + NADH => Glycerol 3-phosphate + NAD; catalysed by Glycerol-3-phosphate dehydrogenase [NAD(+)], cytoplasmic (GPD1)

## Proteins
Glycerol-3-phosphate dehydrogenase [NAD(+)], cytoplasmic (GPD1, P21695); 1-Acyl-sn-glycerol-3-phosphate acyltransferase epsilon (AGPAT5, Q9NUQ2); Phosphatidate cytidylyltransferase 2 (CDS2, O95674); CDP-diacylglycerol--glycerol-3-phosphate 3-phosphatidyltransferase, mitochondrial (PGS1, Q32NB8); Phosphatidylglycerophosphatase and protein-tyrosine phosphatase 1 (PTPMT1, Q8WUK0); Cardiolipin synthase (CRLS1, Q9UJA2); Glycerol-3-phosphate acyltransferase

## Genes in the diagram
GPAM

## Metabolites
CDP-DG(16:0/22:0); Coenzyme A; Cytidine monophosphate; Cytidine triphosphate; Dihydroxyacetone phosphate; Glycerol 3-phosphate; Hydrogen Ion; NAD; NADH; PG(16:0/16:0); Phosphate; Pyrophosphate; Tridecanoyl-CoA; Undecanoyl-CoA; Water

## References
PMID 16678169, PMID 21173190, PMID 22409430, PMID 16460752, PMID 24549054, PMID 7772607, PMID 14702039, PMID 17974005